One subsystem of Path2Models BMID000000140934, a genome-scale metabolic model of Robiginitalea biformata (strain ATCC BAA-864 / HTCC2501 / KCTC 12146): 3 reactions and 2 genes.
The model assigns no subsystems; reactions are grouped by the KEGG pathway of their KEGG reaction, so a group may be only a fragment of its pathway. Arrows are two-way because the pipeline did not curate directions.

- H(+) + NADH(2-) + acetyl-CoA(4-) <-> CoA + acetaldehyde + NAD(+) in the intracellular. acetaldehyde:NAD+ oxidoreductase (CoA-acetylating) (EC 1.2.1.10), encoded by MetaCyc_GH7G_2239_MONOMER or MetaCyc_GH7G_2759_MONOMER.
- 2-Hydroxy-cis-hex-2,4-dienoate + H2O <-> 4-hydroxy-2-oxohexanoate in the intracellular. R05297 (EC 4.2.1.132, 4.2.1.80), no gene assigned.
- pyruvate + propanal <-> 4-hydroxy-2-oxohexanoate in the intracellular. R05298 (EC 4.1.3.-, 4.1.3.39), no gene assigned.

Genes: MetaCyc_GH7G_2239_MONOMER, MetaCyc_GH7G_2759_MONOMER

Subsystem: Xylene degradation